One subsystem of NT5002 (franciscozorrilla/melanie_screen_GEMs), a genome-scale metabolic model of an organism or community that the file does not name: 19 reactions and 28 genes.
The model file names no subsystems; reactions are grouped by the subsystem or pathway that their identifiers have in BiGG, VMH, KEGG or MetaCyc, so a group may be only a fragment of its pathway.

1. Alcohol dehydrogenase (ethanol, NADP), EC 1.1.1.1, 1.1.1.184, 1.1.1.2
   Ethanol + NADP+ <=> Acetaldehyde + H+ + NADPH  (cytosol)
   Genes: NZ_CP072255_1_2462

2. Enolase, EC 4.2.1.11
   D-Glycerate 2-phosphate <=> H2O + Phosphoenolpyruvate  (cytosol)
   Genes: NZ_CP072255_1_627

3. Pyruvate kinase, EC 2.7.1.40
   ADP + H+ + Phosphoenolpyruvate => ATP + Pyruvate  (cytosol)
   Genes: NZ_CP072255_1_3332 or NZ_CP072255_1_3732

4. Pyruvate dehydrogenase, EC 2.3.1.12
   CoA + NAD+ + Pyruvate => Acetyl-CoA + CO2 + NADH  (cytosol)
   Genes: NZ_CP072255_1_1272 or NZ_CP072255_1_2632 or NZ_CP072255_1_3559

5. Glycine-cleavage complex, EC 1.8.1.4
   NAD+ + Dihydrolipolprotein => H+ + NADH + Lipoylprotein  (cytosol)
   Genes: NZ_CP072255_1_2632 or NZ_CP072255_1_3559

6. Hexokinase (D-glucose:ATP), EC 2.7.1.2
   ATP + D-Glucose => ADP + D-Glucose 6-phosphate + H+  (cytosol)
   Genes: NZ_CP072255_1_2810 or NZ_CP072255_1_2996

7. Glucose-6-phosphate isomerase, EC 5.3.1.9
   D-Glucose 6-phosphate <=> D-Fructose 6-phosphate  (cytosol)
   Genes: NZ_CP072255_1_2693

8. Fructose 6-phosphate aldolase, EC 4.1.2
   D-Fructose 6-phosphate <=> Dihydroxyacetone + Glyceraldehyde 3-phosphate  (cytosol)

9. Fructose-bisphosphate aldolase, EC 4.1.2.13
   D-Fructose 1,6-bisphosphate <=> Dihydroxyacetone phosphate + Glyceraldehyde 3-phosphate  (cytosol)
   Genes: NZ_CP072255_1_433 or NZ_CP072255_1_640

10. Triose-phosphate isomerase, EC 5.3.1.1
   Dihydroxyacetone phosphate <=> Glyceraldehyde 3-phosphate  (cytosol)
   Genes: NZ_CP072255_1_2825 or NZ_CP072255_1_513

11. Glyceraldehyde-3-phosphate dehydrogenase, EC 1.2.1.59
   Glyceraldehyde 3-phosphate + NAD+ + Phosphate <=> 3-Phospho-D-glyceroyl phosphate + H+ + NADH  (cytosol)
   Genes: NZ_CP072255_1_293

12. Phosphoglycerate kinase, EC 2.7.2.3
   3-Phospho-D-glycerate + ATP <=> 3-Phospho-D-glyceroyl phosphate + ADP  (cytosol)
   Genes: NZ_CP072255_1_513

13. Phosphofructokinase, EC 2.7.1.11
   ATP + D-Fructose 6-phosphate => ADP + D-Fructose 1,6-bisphosphate + H+  (cytosol)
   Genes: NZ_CP072255_1_2663 or NZ_CP072255_1_3730

14. Fructose-bisphosphatase, EC 3.1.3.11
   D-Fructose 1,6-bisphosphate + H2O => D-Fructose 6-phosphate + Phosphate  (cytosol)
   Genes: NZ_CP072255_1_943

15. Phosphofructokinase (ppi-dependent, EC 2.7.1.90
   D-Fructose 6-phosphate + Diphosphate => D-Fructose 1,6-bisphosphate + H+ + Phosphate  (cytosol)
   Genes: NZ_CP072255_1_709

16. Phosphoglycerate mutase, EC 5.4.2.12
   D-Glycerate 2-phosphate <=> 3-Phospho-D-glycerate  (cytosol)
   Genes: NZ_CP072255_1_1888 or NZ_CP072255_1_2398 or NZ_CP072255_1_3204 or NZ_CP072255_1_4042 or NZ_CP072255_1_432

17. Glycogen phosphorylase
   Glycogen + Phosphate => D-Glucose 1-phosphate  (cytosol)
   Genes: NZ_CP072255_1_1891 or NZ_CP072255_1_303

18. Glucose-1-phosphate adenylyltransferase, EC 2.7.7.27
   ATP + D-Glucose 1-phosphate + H+ => ADPglucose + Diphosphate  (cytosol)

19. Glycogen synthase (ADPGlc), EC 2.4.1.21
   ADPglucose => ADP + Glycogen + H+  (cytosol)
   Genes: NZ_CP072255_1_1868 or NZ_CP072255_1_307

Genes: NZ_CP072255_1_2462, NZ_CP072255_1_627, NZ_CP072255_1_433, NZ_CP072255_1_640, NZ_CP072255_1_943, NZ_CP072255_1_293, NZ_CP072255_1_2632, NZ_CP072255_1_3559, NZ_CP072255_1_1891, NZ_CP072255_1_303, NZ_CP072255_1_1868, NZ_CP072255_1_307, NZ_CP072255_1_2810, NZ_CP072255_1_2996, NZ_CP072255_1_1272, NZ_CP072255_1_2663, NZ_CP072255_1_3730, NZ_CP072255_1_709, NZ_CP072255_1_2693, NZ_CP072255_1_513, NZ_CP072255_1_1888, NZ_CP072255_1_2398, NZ_CP072255_1_3204, NZ_CP072255_1_4042, NZ_CP072255_1_432, NZ_CP072255_1_3332, NZ_CP072255_1_3732, NZ_CP072255_1_2825

Subsystem: Glycolysis / Gluconeogenesis